15070 (SBRG/Pseudomonas_putida_GEMs): Alternate Carbon Metabolism
Organism: an organism or community that the file does not name
95 reactions and 132 genes.
The model file names no subsystems; reactions are grouped by the subsystem or pathway that their identifiers have in BiGG, VMH, KEGG or MetaCyc, so a group may be only a fragment of its pathway.

- D-Ribulose 5-phosphate <=> D-Arabinose 5-phosphate in the cytosol. arabinose 5 phosphate isomerase (EC 5.3.1.13), encoded by PP_0957 or PP_1806.
- Adenosine + H2O => Adenine + D-Ribose in the cytosol. adenosine hydrolase (EC 3.2.2.8), encoded by Nuh.
- ATP + D-Ribose => ADP + H+ + Alpha-D-Ribose 5-phosphate in the cytosol. ribokinase (EC 2.7.1.15), encoded by PP_2458.
- Alpha-D-Ribose 1-phosphate <=> Alpha-D-Ribose 5-phosphate in the cytosol. phosphopentomutase (EC 5.4.2.7), encoded by PP_1777 or PP_5288.
- D-Glyceraldehyde + H+ + NADH <=> Glycerol + NAD+ in the cytosol. alcohol dehydrogenase glycerol (EC 1.1.1.1), encoded by PP_0545 or PP_2694 or PP_1616.
- ATP + Glycerol => ADP + Glycerol 3-phosphate + H+ in the cytosol. glycerol kinase (EC 2.7.1.30), encoded by PP_1075.
- Glycerol 3-phosphate + NADP+ <=> Dihydroxyacetone phosphate + H+ + NADPH in the cytosol. glycerol 3 phosphate dehydrogenase NADP (EC 1.1.1.94), encoded by PP_4169.
- D-Tagatose 1,6-biphosphate <=> Dihydroxyacetone phosphate + Glyceraldehyde 3-phosphate in the cytosol. Tagatose-bisphosphate aldolase (EC 4.1.2.40), encoded by None and None.
- L-Fuculose 1-phosphate <=> Dihydroxyacetone phosphate + L-Lactaldehyde in the cytosol. L-fuculose 1-phosphate aldolase (EC 4.1.2.17), encoded by ygbL or fucA.
- H2O + L-Lactaldehyde + NAD+ => 2 H+ + L-Lactate + NADH in the cytosol. lactaldehyde dehydrogenase (EC 1.2.1.21), encoded by PP_0545 or PP_2694.
- Glycerol 3-phosphate + H2O => Glycerol + Phosphate in the cytosol. Glycerol-3-phosphatase (EC 3.1.3.2, 3.1.3.21), encoded by ybiV or umpH.
- H2O + NAD+ + Phenylacetaldehyde => 2 H+ + NADH + Phenylacetic acid in the cytosol. aldehyde dehydrogenase phenylacetaldehyde NAD (EC 1.2.1.39), encoded by PP_2680 or (PP_3463 and PP_3464 and PP_3465).
- ATP + CoA + Phenylacetic acid => AMP + Phenylacetyl-CoA + Diphosphate in the cytosol. phenylacetate CoA ligase (EC 6.2.1.30), encoded by paaK.
- H+ + NADPH + O2 + Phenylacetyl-CoA => H2O + NADP+ + Ring 1,2-epoxyphenylacetyl-CoA in the cytosol. Ring 1,2-phenylacetyl-CoA epoxidase (NADPH), encoded by paaE and paaD and paaC and paaB and paaA.
- Ring 1,2-epoxyphenylacetyl-CoA <=> 2-oxepin-2(3H)-ylideneacetyl-CoA in the cytosol. ring 1 2 epoxyphenylacetyl CoA isomerase oxepin CoA forming, encoded by paaG.
- 2-oxepin-2(3H)-ylideneacetyl-CoA + 2 H2O + NADP+ => 3-oxo-5,6-dehydrosuberyl-CoA + 2 H+ + NADPH in the cytosol. oxepin CoA hydrolase 3 oxo 5 6 dehydrosuberyl CoA semialdehyde dehydrogenase NADP, encoded by paaZ.
- 3-oxo-5,6-dehydrosuberyl-CoA + CoA => 2,3-dehydroadipyl-CoA + Acetyl-CoA in the cytosol. 3 oxo 5 6 dehydrosuberyl CoA thiolase (EC 2.3.1.223), encoded by paaI and paaJ.
- 2,3-dehydroadipyl-CoA + H2O <=> (3S)-3-Hydroxyadipyl-CoA in the cytosol. 2 3 dehydroadipyl CoA hydratase (EC 4.2.1.17), encoded by paaF.
- (3S)-3-Hydroxyadipyl-CoA + NAD+ <=> H+ + NADH + 3-Oxoadipyl-CoA in the cytosol. 3 hydroxyadipyl CoA dehydrogenase NAD (EC 1.1.1.157, 1.1.1.35), encoded by paaH.
- Acetyl-CoA + Butyrate (n-C4:0) => Acetate + Butanoyl-CoA in the cytosol. Acetyl-CoA:butyrate-CoA transferase (EC 2.8.3.8), encoded by atoA and atoD.
- H2O + NADP+ + Propanal => 2 H+ + NADPH + Propionate (n-C3:0) in the cytosol. aldehyde dehydrogenase propanal NADP, no gene assigned.
- Butanal + H2O + NAD+ => Butyrate (n-C4:0) + 2 H+ + NADH in the cytosol. aldehyde dehydrogenase butanal NAD, no gene assigned.
- Allantoate + 2 H2O + 2 H+ => CO2 + 2 Ammonium + (-)-Ureidoglycolate in the cytosol. allantoate amidohydrolase (EC 3.5.3.9), encoded by PP_3530 or PP_0614 or PP_4034.
- D-Altronate => 2-Dehydro-3-deoxy-D-gluconate + H2O in the cytosol. altronate hydrolase (EC 4.2.1.7), encoded by PP_2834.
- 2-Dehydro-3-deoxy-D-gluconate + ATP => 2-Dehydro-3-deoxy-D-gluconate 6-phosphate + ADP + H+ in the cytosol. 2 dehydro 3 deoxygluconokinase (EC 2.7.1.45), encoded by PP_3378.
- L-Arginine + H2O => L-Citrulline + Ammonium in the cytosol. Arginine Deiminase (EC 3.5.3.6), encoded by PP_1001.
- Cytidine + H2O => Cytosine + D-Ribose in the cytosol. Cytidine hydrolase (EC 3.2.2.8), encoded by Nuh.
- ATP + D-Fructose 1-phosphate => ADP + D-Fructose 1,6-bisphosphate + H+ in the cytosol. fructose 1 phosphate kinase (EC 2.7.1.56), encoded by PP_0794.
- Glycerol 2-phosphate + H2O => Glycerol + Phosphate in the cytosol. glycerol 2 phosphate phosphatase (EC 3.1.3.19), encoded by PP_0838.
- D-Galactarate => 5-Dehydro-4-deoxy-D-glucarate + H2O in the cytosol. galactarate dehydratase (EC 4.2.1.42), encoded by PP_3601.
- Gamma-glutamyl-gamma aminobutyric acid + H2O => 4-Aminobutanoate + L-Glutamate in the cytosol. gamma glutamyl gamma aminobutyric acid hydrolase (EC 3.5.1.94), encoded by PP_3598 or PP_5298 or PP_2179 or PP_1842.
- ATP + L-Glutamate + Putrescine => ADP + Gamma-glutamyl-putrescine + H+ + Phosphate in the cytosol. gamma glutamyl putrescine synthase (EC 6.3.1.11), encoded by PP_3148 or PP_4399 or PP_4547 or PP_5183 or PP_5184 or PP_5299 or PP_2178.
- Gamma-glutamyl-putrescine + H2O + O2 => Gamma-glutamyl-gamma-butyraldehyde + Hydrogen peroxide + Ammonium in the cytosol. gamma glutamyl putrescine oxidase, encoded by PP_2448 or PP_3146 or PP_4548 or PP_4020 or PP_5273.
- D-Glucarate => 5-Dehydro-4-deoxy-D-glucarate + H2O in the cytosol. glucarate dehydratase (EC 4.2.1.40), encoded by PP_4757.
- ATP + D-Gluconate => 6-Phospho-D-gluconate + ADP + H+ in the cytosol. gluconokinase (EC 2.7.1.12), encoded by gnuK.
- Hydroxypyruvate <=> 2-Hydroxy-3-oxopropanoate in the cytosol. hydroxypyruvate isomerase (EC 5.3.1.22), encoded by PP_4298.
- 2-Hydroxy-3-oxopropanoate + H+ + NADH <=> (R)-Glycerate + NAD+ in the cytosol. tartronate semialdehyde reductase (EC 1.1.1.60), encoded by PP_4299.
- H+ + Hydroxypyruvate + NADPH => (R)-Glycerate + NADP+ in the cytosol. Hydroxypyruvate reductase NADPH (EC 1.1.1, 1.1.1.79, 1.1.1.81), encoded by PP_4300.
- FAD + Isovaleryl-CoA => 3-Methylbut-2-enoyl-CoA + FADH2 in the cytosol. 3 Methylbutanoyl CoA acceptor 2 3 oxidoreductase (EC 1.3.99.10), encoded by PP_4064.
- H2O + 2-Oxopent-4-enoate => 4-Hydroxy-2-oxopentanoate in the cytosol. 2 oxopent 4 enoate hydratase (EC 4.2.1.80), encoded by pWW0_094.
- 4-Hydroxy-2-oxopentanoate => Acetaldehyde + Pyruvate in the cytosol. 4 hydroxy 2 oxopentanoate aldolase (EC 4.1.2, 4.1.2.n4, 4.1.3.39), encoded by pWW0_092.
- Acetaldehyde + H2O + NAD+ => Acetate + 2 H+ + NADH in the cytosol. aldehyde dehydrogenase acetaldehyde NAD (EC 1.2.1.3), encoded by PP_2589 or PP_0545 or PP_2694.
- Methylisocitrate <=> Pyruvate + Succinate in the cytosol. methylisocitrate lyase (EC 4.1.3.30), encoded by PP_2334.
- Propanoyl-CoA + Succinate => Propionate (n-C3:0) + Succinyl-CoA in the cytosol. Propanoyl CoA succinate CoA transferase (EC 2.8.3.1), encoded by PP_0154.
- 2-Phosphoglycolate + H2O => Glycolate + Phosphate in the cytosol. Phosphoglycolate phosphatase (EC 3.1.3.18), encoded by PP_0416 or PP_1764.
- D-Mannose 1-phosphate <=> D-Mannose 6-phosphate in the cytosol. phosphomannomutase (EC 5.4.2.8), encoded by PP_1777 or PP_5288.
- D-Mannose 6-phosphate <=> D-Fructose 6-phosphate in the cytosol. mannose 6 phosphate isomerase (EC 5.3.1.8), encoded by PP_1277.
- Allulose 6-phosphate <=> D-Fructose 6-phosphate in the cytosol. Allulose 6-phosphate epimerase (EC 5.1.3, 5.1.3.-), encoded by alsE.
- D-Mannitol 1-phosphate + NAD+ <=> D-Fructose 6-phosphate + H+ + NADH in the cytosol. Mannitol-1-phosphate 5-dehydrogenase (EC 1.1.1.17), encoded by mtlD.
- NAD+ + D-Sorbitol 6-phosphate <=> D-Fructose 6-phosphate + H+ + NADH in the cytosol. Sorbitol-6-phosphate dehydrogenase (EC 1.1.1.140), encoded by srlD.
- Phosphate + Propanoyl-CoA => CoA + Propanoyl phosphate in the cytosol. Phosphate acetyltransferase (EC 2.3.1.222, 2.3.1.8), encoded by PP_0774.
- ATP + Alpha-D-Ribose 1-phosphate => ADP + H+ + D-Ribose 1,5-bisphosphate in the cytosol. ribose 1 phosphokinase, no gene assigned.
- ATP + D-Ribose 1,5-bisphosphate => ADP + 5-Phospho-alpha-D-ribose 1-diphosphate in the cytosol. ribose 1 5 bisphosphokinase (EC 2.7.4.23), encoded by PP_4469.
- 2-Oxoglutarate + O2 + Taurine => Aminoacetaldehyde + CO2 + H+ + Sulfite + Succinate in the cytosol. Taurine dioxygenase (EC 1.14.11.17), encoded by PP_0230 or PP_0169.
- UDPglucose <=> UDPgalactose in the cytosol. UDPglucose 4 epimerase (EC 5.1.3.2), encoded by PP_3129 or PP_0551 or PP_1803.
- Alpha-D-Galactose 1-phosphate + UDPglucose <=> D-Glucose 1-phosphate + UDPgalactose in the cytosol. UDPglucose--hexose-1-phosphate uridylyltransferase (EC 2.7.7.12), encoded by galT.
- D-Glucose 1-phosphate <=> D-Glucose 6-phosphate in the cytosol. phosphoglucomutase (EC 5.4.2.2), encoded by PP_1777 or PP_5288 or PP_3578.
- H2O + Uridine => D-Ribose + Uracil in the cytosol. Uridine hydrolase (EC 3.2.2.8), encoded by Nuh.
- FAD + Pentanoyl-CoA <=> FADH2 + Pent-2-enoyl-CoA in the cytosol. acyl CoA dehydrogenase pentanoyl CoA (EC 1.3.99.2), encoded by PP_1893 or PP_2216.
- 2-hydroxyethyldisulfide + 2 Reduced glutathione => Oxidized glutathione + 2 Mercaptoethanol in the cytosol. 2-hydroxyethyldisulfide reductase, encoded by PP_2933.
- H2O + Pectin => D-Galacturonate in the extracellular space. Endopolygalacturonase  extracellular, encoded by PGU1. Closed in the default model.
- ATP + D-Tagatose-1-phosphate => ADP + H+ + D-Tagatose 1,6-biphosphate in the cytosol. D Tagatose 1 phosphate kinase, encoded by PfkB or None.
- Ubiquinone-8 + Tricarballylate => Cis-Aconitate + Ubiquinol-8 in the cytosol. Tricarballylate oxidase, encoded by CitB and None.
- H+ + D-Lactaldehyde + NADPH => (R)-Propane-1,2-diol + NADP+ in the cytosol. Propane-1,2-diol:NADP+ 1-oxidoreductase (EC 1.1.1), encoded by yahK.
- N-Acetylneuraminate => N-Acetyl-D-mannosamine + Pyruvate in the cytosol. N-Acetylneuraminate lyase (EC 4.1.3.3), encoded by nanA.
- N-Acetyl-D-mannosamine + ATP => N-Acetyl-D-mannosamine 6-phosphate + ADP + H+ in the cytosol. N-acetyl-D-mannosamine kinase (EC 2.7.1.60), encoded by nanK.
- N-Acetyl-D-mannosamine 6-phosphate <=> N-Acetyl-D-glucosamine 6-phosphate in the cytosol. N-acetylmannosamine 6-phosphate epimerase (EC 5.1.3.9), encoded by nanE.
- N-Acetyl-D-glucosamine 6-phosphate + H2O => Acetate + D-Glucosamine 6-phosphate in the cytosol. N-acetylglucosamine-6-phosphate deacetylase (EC 3.5.1.25), encoded by nagA.
- D-Glucosamine 6-phosphate + H2O => D-Fructose 6-phosphate + Ammonium in the cytosol. Glucosamine-6-phosphate deaminase (EC 3.5.99.6), encoded by nagB.
- D-Allose + ATP => ADP + D-Allose 6-phosphate + H+ in the cytosol. Allose kinase (EC 2.7.1.55), encoded by alsK.
- D-Allose 6-phosphate <=> Allulose 6-phosphate in the cytosol. Allose 6-phosphate isomerase (EC 5.3.1.6), encoded by rpiB.
- L-Arabinose <=> L-Ribulose in the cytosol. L-arabinose isomerase (EC 5.3.1.4, 5.3.1.5), encoded by araA.
- ATP + L-Ribulose => ADP + H+ + L-Ribulose 5-phosphate in the cytosol. L-ribulokinase (L-ribulose) (EC 2.7.1.16), encoded by araB.
- L-Ribulose 5-phosphate <=> D-Xylulose 5-phosphate in the cytosol. L-ribulose-phosphate 4-epimerase (EC 5.1.3.4), encoded by araD or ulaF or sgbE.
- Dihydroxyacetone + Phosphoenolpyruvate => Dihydroxyacetone phosphate + Pyruvate in the cytosol. Dihydroxyacetone phosphotransferase (EC 2.7.1.121), encoded by dhaK and dhaM and ptsI and ptsH and dhaL.
- L-Fucose <=> L-fuculose in the cytosol. L-fucose isomerase (EC 5.3.1.3), encoded by fucI.
- ATP + L-fuculose => ADP + L-Fuculose 1-phosphate + H+ in the cytosol. L-fuculokinase (EC 2.7.1.51), encoded by fucK.
- ATP + D-Galactose <=> ADP + Alpha-D-Galactose 1-phosphate + H+ in the cytosol. Galactokinase (EC 2.7.1.6), encoded by galK.
- Galactitol 1-phosphate + NAD+ <=> H+ + NADH + D-Tagatose 6-phosphate in the cytosol. Galactitol-1-phosphate dehydrogenase (EC 1.1.1.251, 1.1.1.), encoded by gatD.
- ATP + D-Tagatose 6-phosphate => ADP + H+ + D-Tagatose 1,6-biphosphate in the cytosol. Phosphofructokinase (EC 2.7.1.11, 2.7.1.144, 2.7.1.56), encoded by pfkA.
- L-Lyxose => L-Xylulose in the cytosol. Lyxose isomerase (EC 5.3.1.-), encoded by rhaA. Closed in the default model.
- ATP + L-Xylulose => ADP + H+ + L-Xylulose 5-phosphate in the cytosol. L-xylulokinase (EC 2.7.1.53), encoded by araB or lyxK.
- L-Xylulose 5-phosphate => L-Ribulose 5-phosphate in the cytosol. L-xylulose 5-phosphate 3-epimerase (EC 5.-.-.-, 5.1.3.22), encoded by ulaE or sgbU.
- D-Malate + NAD+ => CO2 + NADH + Pyruvate in the cytosol. Malate decarboxylating oxidoreductase (decarboxylating) (EC 1.1.1.83), encoded by dmlA.
- H2O + 1-O-methyl-Beta-D-glucuronate => D-Glucuronate + Methanol in the cytosol. 1-O-Methyl-Beta-D-glucuronidase, encoded by uidA.
- L-tartrate => H2O + Oxaloacetate in the cytosol. L(+)-tartrate dehydratase (EC 4.2.1.32), encoded by (ttdB and ttdA) or 12633_02049 or 12633_02048.
- H2O + Oxaloacetate + Propanoyl-CoA => 2-Methylcitrate + CoA + H+ in the cytosol. 2 methylcitrate synthase (EC 4.1.3.31), encoded by PP_2335.
- 2-Methylcitrate => Cis-2-Methylaconitate + H2O in the cytosol. 2 methylcitrate dehydratase (EC 4.2.1.79), encoded by prpD.
- Cis-2-Methylaconitate + H2O <=> Methylisocitrate in the cytosol. 2 methylisocitrate dehydratase (EC 4.2.1.99), encoded by PP_2336.
- D-Xylose => D-Xylulose in the cytosol. Xylose isomerase (EC 5.3.1.5), no gene assigned. Closed in the default model.
- ATP + D-Xylulose => ADP + H+ + D-Xylulose 5-phosphate in the cytosol. Xylulokinase (EC 2.7.1.17), no gene assigned.
- H2O + Maltosyltrehalose => Maltose + Trehalose in the cytosol. maltooligosyltrehalose trehalohydrolase maltosyltrehalose, encoded by PP_4051.
- Trehalose <=> Maltose in the cytosol. maltose trehalose isomerase (EC 5.4.99.6), encoded by PP_4059 or PP_2918.
- Maltose + Maltotriose <=> D-Glucose + Maltotetraose in the cytosol. Amylomaltase (EC 2.4.1.25), encoded by PP_4052.
- Maltotetraose => Maltosyltrehalose in the cytosol. maltooligosyltrehalose synthase maltotetraose, encoded by PP_4053.